ST32122_grampos_2022gapclosed (jeremymchacon/comets_protocols): Glyoxylate and dicarboxylate metabolism
Organism: an organism or community that the file does not name
3 reactions and 6 genes.
The model file names no subsystems; reactions are grouped by the subsystem or pathway that their identifiers have in BiGG, VMH, KEGG or MetaCyc, so a group may be only a fragment of its pathway.

1. Glycolate oxidase, EC 1.1.3.15
   Glycolate + O2 => Glyoxylate + Hydrogen peroxide  (cytosol)
   Genes: G_ST2767718004 or ST2767718573

2. Glyoxylate oxidase
   Glyoxylate + H2O + NAD+ => 2 H+ + NADH + Oxalate  (cytosol)
   Genes: G_ST2767716427 or ST2767717004 or ST2767720950

3. Glycine oxidase, EC 1.4.3.19, 1.4.3.3
   Glycine + H2O + O2 => Glyoxylate + Hydrogen peroxide + Ammonium  (cytosol)
   Genes: ST2767714358

Genes: G_ST2767716427, ST2767717004, ST2767720950, G_ST2767718004, ST2767718573, ST2767714358